(4Z,7Z,10Z,13Z,16Z)-docosapentaenoate biosynthesis (6-desaturase) in Ectocarpus
Subsystem of phaeogem Ectocarpus sp2 MALE, a genome-scale metabolic model of Ectocarpus. It holds 10 reactions and 19 genes.

reaction | equation | compartment | EC | gene rule | PMID
RXN-16112 | (7Z,10Z,13Z,16Z)-3-oxodocosatetraenoyl-CoA + NADPH + H+ => (3R,7Z,10Z,13Z,16Z)-3-hydroxydocosatetraenoyl-CoA + NADP+ | cytosol | - | (Ecto_sp2_M_contig644_13332_1) or (Ecto_sp2_M_contig4790_11069_1) | -
RXN-16113 | (3R,7Z,10Z,13Z,16Z)-3-hydroxydocosatetraenoyl-CoA => (2E,7Z,10Z,13Z,16Z)-docosapentaenoyl-CoA + H2O | cytosol | - | (Ecto_sp2_M_contig4279_10344_1) or (Ecto_sp2_M_contig12521_1851_1) or (Ecto_sp2_M_contig3342_8780_1) or (Ecto_sp2_M_contig1941_5268_1) | -
RXN-16114 | (2E,7Z,10Z,13Z,16Z)-docosapentaenoyl-CoA + NADPH + H+ => adrenoyl-CoA + NADP+ | cytosol | - | (Ecto_sp2_M_contig5326_11870_1 and Ecto_sp2_M_contig1479_3255_1) or (Ecto_sp2_M_contig9487_16398_1 and Ecto_sp2_M_contig5984_12756_1) | -
RXN-17109 | (9Z,12Z,15Z,18Z)-3-oxotetracosatetraenoyl-CoA + NADPH + H+ => (3R,9Z,12Z,15Z,18Z)-3-hydroxytetracosatetraenoyl-CoA + NADP+ | cytosol | - | (Ecto_sp2_M_contig644_13332_1) or (Ecto_sp2_M_contig4790_11069_1) | -
RXN-17110 | (3R,9Z,12Z,15Z,18Z)-3-hydroxytetracosatetraenoyl-CoA => (2E,9Z,12Z,15Z,18Z)-tetracosapentaenoyl-CoA + H2O | cytosol | - | (Ecto_sp2_M_contig4279_10344_1) or (Ecto_sp2_M_contig12521_1851_1) or (Ecto_sp2_M_contig1941_5268_1) or (Ecto_sp2_M_contig3342_8780_1) | -
RXN-17111 | (2E,9Z,12Z,15Z,18Z)-tetracosapentaenoyl-CoA + NADPH + H+ => (9Z,12Z,15Z,18Z)-tetracosatetraenoyl-CoA + NADP+ | cytosol | - | (Ecto_sp2_M_contig5326_11870_1 and Ecto_sp2_M_contig1479_3255_1) or (Ecto_sp2_M_contig9487_16398_1 and Ecto_sp2_M_contig5984_12756_1) | -
RXN-17112 | dioxygen + (9Z,12Z,15Z,18Z)-tetracosatetraenoyl-CoA + 2 a ferrocytochrome b5 + 2 H+ => (6Z,9Z,12Z,15Z,18Z)-tetracosapentaenoyl-CoA + 2 H2O + 2 a ferricytochrome b5 | cytosol | - | Ecto_sp2_M_contig34_8875_1 | -
RXN-17113: acyl-CoA oxidase | (6Z,9Z,12Z,15Z,18Z)-tetracosapentaenoyl-CoA + dioxygen => (2E,6Z,9Z,12Z,15Z,18Z)-tetracosahexaenoyl-CoA + hydrogen peroxide | cytosol | - | (Ecto_sp2_M_contig2825_7717_1) or (Ecto_sp2_M_contig14740_3226_1) or (Ecto_sp2_M_contig2928_7946_1) | -
RXN-17114 | (2E,6Z,9Z,12Z,15Z,18Z)-tetracosahexaenoyl-CoA + H2O => (3S,6Z,9Z,12Z,15Z,18Z)-3-hydroxytetracosapentaenoyl-CoA | cytosol | - | (Ecto_sp2_M_contig3177_8477_1) or (Ecto_sp2_M_contig1538_3548_1) or (Ecto_sp2_M_contig5483_12079_1) or (Ecto_sp2_M_contig274_7527_1) | -
RXN-17116: rxn07743 | CoA + (6Z,9Z,12Z,15Z,18Z)-3-oxotetracosapentaenoyl-CoA => (4Z,7Z,10Z,13Z,16Z)-docosapentaenoyl-CoA + acetyl-CoA | cytosol | - | (Ecto_sp2_M_contig1538_3548_1) or (Ecto_sp2_M_contig274_7527_1) or (Ecto_sp2_M_contig2741_7534_1) or (Ecto_sp2_M_contig2928_7946_1) | -

Genes: Ecto_sp2_M_contig644_13332_1, Ecto_sp2_M_contig4790_11069_1, Ecto_sp2_M_contig4279_10344_1, Ecto_sp2_M_contig12521_1851_1, Ecto_sp2_M_contig3342_8780_1, Ecto_sp2_M_contig1941_5268_1, Ecto_sp2_M_contig5326_11870_1, Ecto_sp2_M_contig1479_3255_1, Ecto_sp2_M_contig9487_16398_1, Ecto_sp2_M_contig5984_12756_1, Ecto_sp2_M_contig34_8875_1, Ecto_sp2_M_contig2825_7717_1, Ecto_sp2_M_contig14740_3226_1, Ecto_sp2_M_contig2928_7946_1, Ecto_sp2_M_contig3177_8477_1, Ecto_sp2_M_contig1538_3548_1, Ecto_sp2_M_contig5483_12079_1, Ecto_sp2_M_contig274_7527_1, Ecto_sp2_M_contig2741_7534_1